Pathway: Phosphotransferase system (PTS) - Hydrogenophaga sp. BPS33
KEGG pathway hyn02060
Organism: Hydrogenophaga sp. BPS33 (Prokaryotes > Bacteria > Betaproteobacteria > Hydrogenophaga)
The steps and any description are KEGG's general ones. This genome's genes are matched to them by orthology.
Class: Environmental Information Processing > Membrane transport

Interactions and regulation (reference wiring, genes placed by orthology):
- Key: -> activation, -| inhibition, => induced expression, =| repressed expression, --- binding, -+- dissociation, ..> indirect effect, -/- lost interaction, ... state change.
- ptsP -> F9K07_02490 [ptsH] (phosphorylation)
- F9K07_02490 [ptsH] -> F9K07_02485 [manXa] (phosphorylation)
- F9K07_02485 [manXa] is linked to D-Mannose 6-phosphate (relation type not given)
- D-Mannose is linked to F9K07_02485 [manXa] (relation type not given)
- Nitrogen is linked to F9K07_28230 [ptsN] (relation type not given)

Genes:
- ptsP (F9K07_02495): phosphoenolpyruvate--protein phosphotransferase [K08483; EC 2.7.3.9]
- F9K07_02490: HPr family phosphocarrier protein [K02784]
- F9K07_02485: PTS fructose transporter subunit IIA [K02793; EC 2.7.1.191]
- F9K07_28230: PTS sugar transporter subunit IIA [K02806; EC 2.7.1.-]
